Organism: Mus musculus
Category: Metabolite Pathway / Metabolic
Propagated by homology from SMP0040559

Description:
A triglyceride (TG, triacylglycerol, TAG, or triacylglyceride) is an ester derived from glycerol and three fatty acids. Triglycerides are the main constituents of body fat in humans and other animals, as well as vegetable fat. They are also present in the blood to enable the bidirectional transference of adipose fat and blood glucose from the liver, and are a major component of human skin oils (Wikipedia). De novo biosynthesis of triglycerides is also known as the phosphatidic acid pathway, and it is mainly associated with the liver and adipose tissue. All membrane-localized enzymes are coloured dark green in the image. First, dihydroxyacetone phosphate (or glycerone phosphate) from glycolysis is used by the cytosolic enzyme glycerol-3-phosphate dehydrogenase [NAD(+)] to synthesize sn-glycerol 3-phosphate. Second, the mitochondrial outer membrane enzyme glycerol-3-phosphate acyltransferase esterifies an acyl-group to the sn-1 position of sn-glycerol 3-phosphate to form 1-acyl-sn-glycerol 3-phosphate (lysophosphatidic acid or LPA). The next three steps are localized to the endoplasmic reticulum membrane. The enzyme 1-acyl-sn-glycerol-3-phosphate acyltransferase converts LPA into phosphatidic acid (1,2-diacyl-sn-glycerol 3-phosphate) by esterifying an acyl-group to the sn-2 position of the glycerol backbone. Next, magnesium-dependent phosphatidate phosphatase catalyzes the conversion of phosphatidic acid into diacylglycerol. Last, the enzyme diacylglycerol O-acyltransferase synthesizes triacylglycerol from diacylglycerol and a fatty acyl-CoA.

Steps:
1. NADH + Dihydroxyacetone phosphate + Hydrogen Ion => NAD + Glycerol 3-phosphate; enzyme: Glycerol-3-phosphate dehydrogenase [NAD(+)], cytoplasmic (Gpd1)
2. Isoeicosanoyl-CoA + Glycerol 3-phosphate => Coenzyme A + LPA(i-20:0/0:0); enzyme: Glycerol-3-phosphate acyltransferase 1, mitochondrial (Gpam)
3. Transport: LPA(i-20:0/0:0) [Mitochondrial Outer Membrane] => LPA(i-20:0/0:0) [Endoplasmic Reticulum Membrane]
4. LPA(i-20:0/0:0) + Isooctadecanoyl-CoA => Coenzyme A + PA(i-20:0/i-18:0); enzyme: 1-acyl-sn-glycerol-3-phosphate acyltransferase beta (Agpat2)
5. Water + PA(i-20:0/i-18:0) => DG(i-20:0/i-18:0/0:0) + Phosphate; enzyme: Phosphatidate phosphatase LPIN1 (Lpin1)
6. Isoheneicosanoyl-CoA + DG(i-20:0/i-18:0/0:0) => Coenzyme A + TG(i-20:0/i-18:0/i-21:0); enzyme: Diacylglycerol O-acyltransferase 1 (Dgat1)

Linked pathways:
Glycolysis via Dihydroxyacetone phosphate

Proteins:
Diacylglycerol O-acyltransferase 1 (Dgat1, Q9Z2A7); Glycerol-3-phosphate acyltransferase 1, mitochondrial (Gpam, Q61586); Phosphatidate phosphatase LPIN1 (Lpin1, Q91ZP3); 1-acyl-sn-glycerol-3-phosphate acyltransferase beta (Agpat2, Q8K3K7); Glycerol-3-phosphate dehydrogenase [NAD(+)], cytoplasmic (Gpd1, P13707)

Metabolites:
Coenzyme A; DG(i-20:0/i-18:0/0:0); Dihydroxyacetone phosphate; Glycerol 3-phosphate; Hydrogen Ion; Isoeicosanoyl-CoA; Isoheneicosanoyl-CoA; Isooctadecanoyl-CoA; LPA(i-20:0/0:0); NAD; NADH; PA(i-20:0/i-18:0); Phosphate; TG(i-20:0/i-18:0/i-21:0); Water

References:
PMID 8944226, PMID 3027100, PMID 3755721, PMID 3015943, PMID 11792863, PMID 11138012, PMID 16141072

Pathway: De Novo Triacylglycerol Biosynthesis TG(i-20:0/i-18:0/i-21:0) (SMP0103934, PW104974)